ecoli (jotech/gapseq): stearate biosynthesis II (bacteria and plants)
Organism: an organism or community that the file does not name
114 reactions and 13 genes.

- ATP + CoA + Butyrate => PPi + H+ + AMP + Butyryl-CoA in the cytosol. Butanoate:CoA ligase (AMP-forming) (EC 6.2.1.2, 6.2.1.3), encoded by NP_414579.4 or NP_416216.5 or NP_416319.1.
- ATP + CoA + Palmitate => PPi + H+ + AMP + Palmitoyl-CoA in the cytosol. Palmitate:CoA ligase (AMP-forming) (EC 6.2.1.2, 6.2.1.3), encoded by NP_414579.4 or NP_416216.5 or NP_416319.1.
- ATP + CoA + fa1 => PPi + AMP + fa1coa in the cytosol. FACOAL140(ISO) (EC 6.2.1.2, 6.2.1.3), encoded by NP_414579.4 or NP_416216.5 or NP_416319.1.
- ATP + CoA + fa4 => PPi + AMP + fa4coa in the cytosol. FACOAL150(anteiso) (EC 6.2.1.2, 6.2.1.3), encoded by NP_414579.4 or NP_416216.5 or NP_416319.1.
- ATP + CoA + fa3 => PPi + AMP + fa3coa in the cytosol. FACOAL150(ISO) (EC 6.2.1.2, 6.2.1.3), encoded by NP_414579.4 or NP_416216.5 or NP_416319.1.
- ATP + CoA + fa6 => PPi + AMP + fa6coa in the cytosol. FACOAL160(ISO) (EC 6.2.1.2, 6.2.1.3), encoded by NP_414579.4 or NP_416216.5 or NP_416319.1.
- ATP + CoA + fa12 => PPi + AMP + fa12coa in the cytosol. FACOAL170(anteiso) (EC 6.2.1.2, 6.2.1.3), encoded by NP_414579.4 or NP_416216.5 or NP_416319.1.
- ATP + CoA + fa11 => PPi + AMP + fa11coa in the cytosol. FACOAL170(ISO) (EC 6.2.1.2, 6.2.1.3), encoded by NP_414579.4 or NP_416216.5 or NP_416319.1.
- H+ + NADH + (2E)-Dodecenoyl-[acp] => NAD + Dodecanoyl-ACP in the cytosol. Dodecanoyl-[acyl-carrier protein]:malonyl-CoA C-acyltransferase(decarboxylating, oxoacyl- and enoyl-reducing) (EC 1.3.1.9), encoded by NP_414579.4 or NP_415804.1 or NP_416216.5 or NP_416319.1.
- H+ + Dodecanoyl-ACP + Malonyl-acyl-carrierprotein- => CO2 + 3-oxotetradecanoyl-acp + ACP in the cytosol. dodecanoyl-[acyl-carrier-protein]:malonyl-[acyl-carrier-protein] C-acyltransferase (decarboxylating) (EC 2.3.1.179, 2.3.1.41), encoded by NP_414579.4 or NP_415609.1 or NP_415613.1 or NP_416216.5 or NP_416319.1 or NP_416826.1.
- NADP + HMA <=> H+ + NADPH + 3-oxotetradecanoyl-acp in the cytosol. (3R)-3-Hydroxytetradecanoyl-[acyl-carrier-protein]:NADP+ oxidoreductase (EC 1.1.1.100), encoded by NP_414579.4 or NP_415611.1 or NP_416216.5 or NP_416319.1.
- H2O + Dodecanoyl-ACP => H+ + ACP + ddca in the cytosol. Dodecanoyl-[acyl-carrier-protein] hydrolase (EC 3.1.2.14), encoded by NP_415017.1 or NP_415027.1 or NP_417926.1.
- ATP + CoA + ddca => PPi + H+ + AMP + Lauroyl-CoA in the cytosol. acyl-coenzyme A ligase (EC 6.2.1.2, 6.2.1.3), encoded by NP_414579.4 or NP_416216.5 or NP_416319.1.
- (R)-3-Hydroxybutanoyl-[acyl-carrier protein] => H2O + But-2-enoyl-[acyl-carrier protein] in the cytosol. (3R)-3-Hydroxybutanoyl-[acyl-carrier-protein] hydro-lyase (EC 4.2.1.59), encoded by NP_414722.1 or NP_415474.1.
- H+ + NADH + But-2-enoyl-[acyl-carrier protein] => NAD + Butyryl-ACP in the cytosol. Butyryl-[acyl-carrier protein]:malonyl-CoA C-acyltransferase(decarboxylating, oxoacyl- and enoyl-reducing) (EC 1.3.1.9), encoded by NP_414579.4 or NP_415804.1 or NP_416216.5 or NP_416319.1.
- H+ + Butyryl-ACP + Malonyl-acyl-carrierprotein- => CO2 + 3-Oxohexanoyl-[acp] + ACP in the cytosol. butyryl-[acyl-carrier protein]:malonyl-[acyl-carrier-protein] C-acyltransferase (decarboxylating) (EC 2.3.1.179, 2.3.1.41), encoded by NP_414579.4 or NP_415609.1 or NP_415613.1 or NP_416216.5 or NP_416319.1 or NP_416826.1.
- NADP + D-3-Hydroxyhexanoyl-[acp] <=> H+ + NADPH + 3-Oxohexanoyl-[acp] in the cytosol. (3R)-3-Hydroxyhexanoyl-[acyl-carrier-protein]:NADP+ oxidoreductase (EC 1.1.1.100), encoded by NP_414579.4 or NP_415611.1 or NP_416216.5 or NP_416319.1.
- (R)-3-Hydroxyacyl-[acyl-carrier protein] <=> H2O + But-2-enoyl-[acyl-carrier protein] in the cytosol. 3-hydroxyacyl-[acyl-carrier-protein] dehydratase (n-C4:0) (EC 4.2.1.59), encoded by NP_414722.1 or NP_415474.1.
- D-3-Hydroxyhexanoyl-[acp] <=> H2O + (2E)-Hexenoyl-[acp] in the cytosol. (3R)-3-Hydroxybutanoyl-[acyl-carrier-protein] hydro-lyase (EC 4.2.1.59), encoded by NP_414579.4 or NP_414722.1 or NP_415474.1 or NP_416216.5 or NP_416319.1.
- H+ + NADH + (2E)-Hexenoyl-[acp] => NAD + Hexanoyl-ACP in the cytosol. Hexanoyl-[acyl-carrier protein]:malonyl-CoA C-acyltransferase(decarboxylating, oxoacyl- and enoyl-reducing) (EC 1.3.1.9), encoded by NP_414579.4 or NP_415804.1 or NP_416216.5 or NP_416319.1.
- H+ + Hexanoyl-ACP + Malonyl-acyl-carrierprotein- => CO2 + 3-oxooctanoyl-acp + ACP in the cytosol. hexanoyl-[acyl-carrier protein]:malonyl-[acyl-carrier-protein] C-acyltransferase (decarboxylating) (EC 2.3.1.179, 2.3.1.41), encoded by NP_414579.4 or NP_415609.1 or NP_415613.1 or NP_416216.5 or NP_416319.1 or NP_416826.1.
- NADP + (R)-3-Hydroxyoctanoyl-[acyl-carrier protein] <=> H+ + NADPH + 3-oxooctanoyl-acp in the cytosol. (3R)-3-Hydroxyoctanoyl-[acyl-carrier-protein]:NADP+ oxidoreductase (EC 1.1.1.100), encoded by NP_414579.4 or NP_415611.1 or NP_416216.5 or NP_416319.1.
- R-3-hydroxypalmitoyl-acyl-carrierprotein- <=> H2O + (2E)-Hexadecenoyl-[acp] in the cytosol. (3R)-3-Hydroxypalmitoyl-[acyl-carrier-protein] hydro-lyase (EC 4.2.1.59), encoded by NP_414579.4 or NP_414722.1 or NP_415474.1 or NP_416216.5 or NP_416319.1.
- H+ + NADH + (2E)-Hexadecenoyl-[acp] => NAD + hexadecanoyl-acp in the cytosol. Hexadecanoyl-[acyl-carrier protein]:malonyl-CoA C-acyltransferase(decarboxylating, oxoacyl- and enoyl-reducing) (EC 1.3.1.9), encoded by NP_414579.4 or NP_415804.1 or NP_416216.5 or NP_416319.1.
- H+ + NADH + (2E)-Hexadecenoyl-[acp] => NAD + Palmitoyl-ACP in the cytosol. trans hexadecenoyl-[acp] reductase (EC 1.3.1.9), encoded by NP_415804.1.
- H+ + Malonyl-acyl-carrierprotein- + Palmitoyl-ACP => CO2 + ACP + 3-Oxooctadecanoyl-[acyl-carrier protein] in the cytosol. 3-oxoacyl-[acyl-carrier-protein] synthase (n-C18:0) (EC 2.3.1.179, 2.3.1.41), encoded by NP_415613.1 or NP_416826.1.
- H+ + NADPH + 3-Oxooctadecanoyl-[acyl-carrier protein] <=> NADP + R-3-Hydroxyoctadecanoyl-acyl-carrierprotein- in the cytosol. 3-oxoacyl-[acyl-carrier-protein] reductase (n-C18:0) (EC 1.1.1.100), encoded by NP_415611.1.
- R-3-Hydroxyoctadecanoyl-acyl-carrierprotein- => H2O + trans-octadec-2-enoyl-[acyl-carrier protein] in the cytosol. 3-hydroxyacyl-[acyl-carrier-protein] dehydratase (n-C18:0) (EC 4.2.1.59), encoded by NP_414722.1 or NP_415474.1.
- (R)-3-Hydroxyoctanoyl-[acyl-carrier protein] => H2O + (2E)-Octenoyl-[acp] in the cytosol. (3R)-3-Hydroxybutanoyl-[acyl-carrier-protein] hydro-lyase (EC 4.2.1.59), encoded by NP_414579.4 or NP_414722.1 or NP_415474.1 or NP_416216.5 or NP_416319.1.
- H+ + NADH + (2E)-Octenoyl-[acp] => NAD + Octanoyl-ACP in the cytosol. Octanoyl-[acyl-carrier protein]:malonyl-CoA C-acyltransferase(decarboxylating, oxoacyl- and enoyl-reducing) (EC 1.3.1.9), encoded by NP_414579.4 or NP_415804.1 or NP_416216.5 or NP_416319.1.
- H+ + Octanoyl-ACP + Malonyl-acyl-carrierprotein- => CO2 + 3-oxodecanoyl-acp + ACP in the cytosol. Octanoyl-[acyl-carrier protein]:malonyl-[acyl-carrier-protein] C-acyltransferase (decarboxylating) (EC 2.3.1.179, 2.3.1.41), encoded by NP_414579.4 or NP_415609.1 or NP_415613.1 or NP_416216.5 or NP_416319.1 or NP_416826.1.
- H+ + NADPH + 3-oxodecanoyl-acp => NADP + (R)-3-Hydroxydecanoyl-[acyl-carrier protein] in the cytosol. (3R)-3-Hydroxydecanoyl-[acyl-carrier-protein]:NADP+ oxidoreductase (EC 1.1.1.100), encoded by NP_414579.4 or NP_415611.1 or NP_416216.5 or NP_416319.1.
- (R)-3-Hydroxydecanoyl-[acyl-carrier protein] <=> H2O + (2E)-Decenoyl-[acp] in the cytosol. (3R)-3-Hydroxybutanoyl-[acyl-carrier-protein] hydro-lyase (EC 4.2.1.59), encoded by NP_414579.4 or NP_414722.1 or NP_415474.1 or NP_416216.5 or NP_416319.1.
- H+ + NADH + (2E)-Decenoyl-[acp] => NAD + Decanoyl-ACP in the cytosol. Decanoyl-[acyl-carrier protein]:malonyl-CoA C-acyltransferase(decarboxylating, oxoacyl- and enoyl-reducing) (EC 1.3.1.9), encoded by NP_414579.4 or NP_415804.1 or NP_416216.5 or NP_416319.1.
- H+ + Decanoyl-ACP + Malonyl-acyl-carrierprotein- => CO2 + 3-oxododecanoyl-acp + ACP in the cytosol. Decanoyl-[acyl-carrier protein]:malonyl-[acyl-carrier-protein] C-acyltransferase (decarboxylating) (EC 2.3.1.179, 2.3.1.41), encoded by NP_414579.4 or NP_415609.1 or NP_415613.1 or NP_416216.5 or NP_416319.1 or NP_416826.1.
- NADP + D-3-Hydroxydodecanoyl-[acp] <=> H+ + NADPH + 3-oxododecanoyl-acp in the cytosol. (3R)-3-Hydroxydodecanoyl-[acyl-carrier-protein]:NADP+ oxidoreductase (EC 1.1.1.100), encoded by NP_414579.4 or NP_415611.1 or NP_416216.5 or NP_416319.1.
- H2O + Decanoyl-ACP => H+ + ACP + Decanoate in the cytosol. fatty-acyl-ACP hydrolase (EC 3.1.2.14), encoded by NP_415027.1.
- ATP + CoA + Decanoate => PPi + H+ + AMP + Decanoyl-CoA in the cytosol. fatty-acid--CoA ligase (decanoate), peroxisomal (EC 6.2.1.2, 6.2.1.3), encoded by NP_414579.4 or NP_416216.5 or NP_416319.1.
- H2O + Octanoyl-ACP => H+ + ACP + octanoate in the cytosol. fatty-acyl-ACP hydrolase (EC 3.1.2.14), encoded by NP_415027.1.
- ATP + CoA + octanoate => PPi + H+ + AMP + Octanoyl-CoA in the cytosol. octanoyl-CoA ligase (EC 6.2.1.2, 6.2.1.3), encoded by NP_414579.4 or NP_416216.5 or NP_416319.1.
- HMA <=> H2O + (2E)-Tetradecenoyl-[acp] in the cytosol. (3R)-3-Hydroxypalmitoyl-[acyl-carrier-protein] hydro-lyase (EC 4.2.1.59), encoded by NP_414579.4 or NP_414722.1 or NP_415474.1 or NP_416216.5 or NP_416319.1.
- H+ + NADH + (2E)-Tetradecenoyl-[acp] => NAD + Myristoyl-ACP in the cytosol. Tetradecanoyl-[acyl-carrier protein]:malonyl-CoA C-acyltransferase(decarboxylating, oxoacyl- and enoyl-reducing) (EC 1.3.1.9), encoded by NP_414579.4 or NP_415804.1 or NP_416216.5 or NP_416319.1.
- H+ + Myristoyl-ACP + Malonyl-acyl-carrierprotein- => CO2 + 3-oxohexadecanoyl-acp + ACP in the cytosol. Tetradecanoyl-[acyl-carrier protein]:malonyl-[acyl-carrier-protein] C-acyltransferase (decarboxylating) (EC 2.3.1.179, 2.3.1.41), encoded by NP_414579.4 or NP_415609.1 or NP_415613.1 or NP_416216.5 or NP_416319.1 or NP_416826.1.
- NADP + R-3-hydroxypalmitoyl-acyl-carrierprotein- <=> H+ + NADPH + 3-oxohexadecanoyl-acp in the cytosol. (3R)-3-Hydroxypalmitoyl-[acyl-carrier-protein]:NADP+ oxidoreductase (EC 1.1.1.100), encoded by NP_414579.4 or NP_415611.1 or NP_416216.5 or NP_416319.1.
- H2O + Myristoyl-ACP => H+ + ACP + Myristic acid in the cytosol. fatty-acyl-ACP hydrolase (EC 3.1.2.14), encoded by NP_415027.1.
- ATP + CoA + Myristic acid => PPi + H+ + AMP + Myristoyl-CoA in the cytosol. acyl-coenzyme A ligase (EC 6.2.1.2, 6.2.1.3), encoded by NP_414579.4 or NP_416216.5 or NP_416319.1.
- NADP + (R)-3-Hydroxybutanoyl-[acyl-carrier protein] <=> H+ + NADPH + Acetoacetyl-ACP in the cytosol. (3R)-3-Hydroxybutanoyl-[acyl-carrier protein]:NADP+ oxidoreductase (EC 1.1.1.100), encoded by NP_414579.4 or NP_415611.1 or NP_416216.5 or NP_416319.1.
- H+ + Malonyl-acyl-carrierprotein- + Acetyl-ACP => CO2 + Acetoacetyl-ACP + ACP in the cytosol. Acyl-[acyl-carrier-protein]:malonyl-[acyl-carrier-protein] C-acyltransferase (decarboxylating) (EC 2.3.1.179, 2.3.1.41), encoded by NP_414579.4 or NP_415609.1 or NP_415613.1 or NP_416216.5 or NP_416319.1 or NP_416826.1.
- H+ + NADPH + 4-methyl-3-oxo-hexanoyl-ACP <=> NADP + 4-methyl-3-hydroxy-hexanoyl-ACP in the cytosol. 4-methyl-3-oxo-hexanoyl-ACP:NADP+ oxidoreductase (EC 1.1.1.100), encoded by NP_415611.1.
- H+ + NADPH + 6-methyl-3-oxo-octanoyl-ACP <=> NADP + 6-methyl-3-hydroxy-octanoyl-ACP in the cytosol. 6-methyl-3-oxo-octanoyl-ACP:NADP+ oxidoreductase (EC 1.1.1.100), encoded by NP_415611.1.
- H+ + NADPH + 8-methyl-3-oxo-decanoyl-ACP <=> NADP + 8-methyl-3-hydroxy-decanoyl-ACP in the cytosol. 8-methyl-3-oxo-decanoyl-ACP:NADP+ oxidoreductase (EC 1.1.1.100), encoded by NP_415611.1.
- H+ + NADPH + 10-methyl-3-oxo-dodecanoyl-ACP <=> NADP + 10-methyl-3-hydroxy-dodecanoyl-ACP in the cytosol. 10-methyl-3-oxo-dodecanoyl-ACP:NADP+ oxidoreductase (EC 1.1.1.100), encoded by NP_415611.1.
- H+ + NADPH + 12-methyl-3-oxo-tetra-decanoyl-ACP <=> NADP + 12-methyl-3-hydroxy-tetra-decanoyl-ACP in the cytosol. 12-methyl-3-oxo-tetra-decanoyl-ACP:NADP+ oxidoreductase (EC 1.1.1.100), encoded by NP_415611.1.
- H+ + NADPH + 14-methyl-3-oxo-hexa-decanoyl-ACP <=> NADP + 14-methyl-3-hydroxy-hexa-decanoyl-ACP in the cytosol. 14-methyl-3-oxo-hexa-decanoyl-ACP:NADP+ oxidoreductase (EC 1.1.1.100), encoded by NP_415611.1.
- H+ + NADPH + 5-methyl-3-oxo-hexanoyl-ACP <=> NADP + 5-methyl-3-hydroxy-hexanoyl-ACP in the cytosol. 5-methyl-3-oxo-hexanoyl-ACP:NADP+ oxidoreductase (EC 1.1.1.100), encoded by NP_415611.1.
- H+ + NADPH + 7-methyl-3-oxo-octanoyl-ACP <=> NADP + 7-methyl-3-hydroxy-octanoyl-ACP in the cytosol. 7-methyl-3-oxo-octanoyl-ACP:NADP+ oxidoreductase (EC 1.1.1.100), encoded by NP_415611.1.
- H+ + NADPH + 9-methyl-3-oxo-decanoyl-ACP <=> NADP + 9-methyl-3-hydroxy-decanoyl-ACP in the cytosol. 9-methyl-3-oxo-decanoyl-ACP:NADP+ oxidoreductase (EC 1.1.1.100), encoded by NP_415611.1.
- H+ + NADPH + 11-methyl-3-oxo-dodecanoyl-ACP <=> NADP + 11-methyl-3-hydroxy-dodecanoyl-ACP in the cytosol. 11-methyl-3-oxo-dodecanoyl-ACP:NADP+ oxidoreductase (EC 1.1.1.100), encoded by NP_415611.1.
- H+ + NADPH + 13-methyl-3-oxo-tetra-decanoyl-ACP <=> NADP + 13-methyl-3-hydroxy-tetra-decanoyl-ACP in the cytosol. 13-methyl-3-oxo-tetra-decanoyl-ACP:NADP+ oxidoreductase (EC 1.1.1.100), encoded by NP_415611.1.
- H+ + NADPH + 15-methyl-3-oxo-hexa-decanoyl-ACP <=> NADP + 15-methyl-3-hydroxy-hexa-decanoyl-ACP in the cytosol. 15-methyl-3-oxo-hexa-decanoyl-ACP:NADP+ oxidoreductase (EC 1.1.1.100), encoded by NP_415611.1.
- H+ + NADPH + 4-methyl-3-oxo-pentanoyl-ACP <=> NADP + 4-methyl-3-hydroxy-pentanoyl-ACP in the cytosol. 4-methyl-3-oxo-pentanoyl-ACP:NADP+ oxidoreductase (EC 1.1.1.100), encoded by NP_415611.1.
- H+ + NADPH + 6-methyl-3-oxo-heptanoyl-ACP <=> NADP + 6-methyl-3-hydroxy-heptanoyl-ACP in the cytosol. 6-methyl-3-oxo-heptanoyl-ACP:NADP+ oxidoreductase (EC 1.1.1.100), encoded by NP_415611.1.
- H+ + NADPH + 8-methyl-3-oxo-nonanoyl-ACP <=> NADP + 8-methyl-3-hydroxy-nonanoyl-ACP in the cytosol. 8-methyl-3-oxo-nonanoyl-ACP:NADP+ oxidoreductase (EC 1.1.1.100), encoded by NP_415611.1.
- H+ + NADPH + 10-methyl-3-oxo-undecanoyl-ACP <=> NADP + 10-methyl-3-hydroxy-undecanoyl-ACP in the cytosol. 10-methyl-3-oxo-undecanoyl-ACP:NADP+ oxidoreductase (EC 1.1.1.100), encoded by NP_415611.1.
- H+ + NADPH + 12-methyl-3-oxo-tridecanoyl-ACP <=> NADP + 12-methyl-3-hydroxy-tridecanoyl-ACP in the cytosol. 12-methyl-3-oxo-tridecanoyl-ACP:NADP+ oxidoreductase (EC 1.1.1.100), encoded by NP_415611.1.
- H+ + NADPH + 14-methyl-3-oxo-pentadecanoyl-ACP <=> NADP + 14-methyl-3-hydroxy-pentadecanoyl-ACP in the cytosol. 14-methyl-3-oxo-pentadecanoyl-ACP:NADP+ oxidoreductase (EC 1.1.1.100), encoded by NP_415611.1.
- H+ + NADPH + 3-Oxooctodecanoyl-ACP <=> NADP + 3-Hydroxyoctodecanoyl-ACP in the cytosol. 3-Hydroxyoctodecanoyl-ACP:NADP+ oxidoreductase (EC 1.1.1.100), encoded by NP_415611.1.
- H+ + NADH + trans-2,3-Dehydroacyl-[acyl-carrier protein] => NAD + Acyl-[acyl-carrier protein] in the cytosol. acyl-[acyl-carrier-protein]:NAD+ oxidoreductase (EC 1.3.1.9), encoded by NP_415804.1.
- R-3-hydroxypalmitoyl-acyl-carrierprotein- <=> H2O + 2-Hexadecenoyl-[acyl-carrier protein] in the cytosol. (3R)-3-Hydroxypalmitoyl-[acyl-carrier protein] hydro-lyase (EC 4.2.1.59), encoded by NP_414722.1 or NP_415474.1.
- H+ + NADH + (2E)-Octadecenoyl-[acp] => NAD + Stearoyl-[acyl-carrier protein] in the cytosol. rxn07579 (EC 1.3.1.9), encoded by NP_415804.1.
- H2O + Stearoyl-[acyl-carrier protein] => H+ + ACP + ocdca in the cytosol. rxn11700 (EC 3.1.2.14), encoded by NP_415027.1.
- ATP + CoA + ocdca => PPi + H+ + AMP + strcoa in the cytosol. acyl-coenzyme A ligase (EC 6.2.1.2, 6.2.1.3), encoded by NP_414579.4 or NP_416216.5 or NP_416319.1.
- H+ + Malonyl-acyl-carrierprotein- + cis-dec-3-enoyl-[acyl-carrier protein] => CO2 + ACP + 3-oxo-cis-dodec-5-enoyl-[acyl-carrier protein] in the cytosol. 3-oxoacyl-[acyl-carrier-protein] synthase (n-C12:1) (EC 2.3.1.179, 2.3.1.41), encoded by NP_415613.1 or NP_416826.1.
- H+ + NADPH + 3-oxo-cis-dodec-5-enoyl-[acyl-carrier protein] <=> NADP + (R)-3-hydroxy-cis-dodec-5-enoyl-[acyl-carrier protein] in the cytosol. 3-oxoacyl-[acyl-carrier-protein] reductase (n-C12:1) (EC 1.1.1.100), encoded by NP_415611.1.
- (R)-3-hydroxy-cis-dodec-5-enoyl-[acyl-carrier protein] => H2O + trans-3-cis-5-dodecenoyl-[acyl-carrier protein] in the cytosol. 3-hydroxyacyl-[acyl-carrier-protein] dehydratase (n-C12:1) (EC 4.2.1.59), encoded by NP_414722.1 or NP_415474.1.
- H+ + NADH + trans-3-cis-5-dodecenoyl-[acyl-carrier protein] <=> NAD + cis-dodec-5-enoyl-[acyl-carrier protein] in the cytosol. enoyl-[acyl-carrier-protein] reductase (NADH) (n-C12:1) (EC 1.3.1.9), encoded by NP_415804.1.
- H+ + Malonyl-acyl-carrierprotein- + cis-dodec-5-enoyl-[acyl-carrier protein] => CO2 + ACP + 3-oxo-cis-myristol-7-eoyl-[acyl-carrier protein] in the cytosol. 3-oxoacyl-[acyl-carrier-protein] synthase (n-C14:1) (EC 2.3.1.179, 2.3.1.41), encoded by NP_415613.1 or NP_416826.1.
- H+ + NADPH + 3-oxo-cis-myristol-7-eoyl-[acyl-carrier protein] <=> NADP + (R)-3-hydroxy-cis-myristol-7-eoyl-[acyl-carrier protein] in the cytosol. 3-oxoacyl-[acyl-carrier-protein] reductase (n-C14:1) (EC 1.1.1.100), encoded by NP_415611.1.
- (R)-3-hydroxy-cis-myristol-7-eoyl-[acyl-carrier protein] => H2O + trans-3-cis-7-myristoleoyl-[acyl-carrier protein] in the cytosol. 3-hydroxyacyl-[acyl-carrier-protein] dehydratase (n-C14:1) (EC 4.2.1.59), encoded by NP_414722.1 or NP_415474.1.
- H+ + NADH + trans-3-cis-7-myristoleoyl-[acyl-carrier protein] <=> NAD + Tetradecenoyl-ACP in the cytosol. enoyl-[acyl-carrier-protein] reductase (NADH) (n-C14:1) (EC 1.3.1.9), encoded by NP_415804.1.
- H+ + Malonyl-acyl-carrierprotein- + Tetradecenoyl-ACP => CO2 + ACP + 3-oxo-cis-palm-9-eoyl-[acyl-carrier protein] in the cytosol. 3-oxoacyl-[acyl-carrier-protein] synthase (n-C16:1) (EC 2.3.1.179, 2.3.1.41), encoded by NP_415613.1 or NP_416826.1.
- H+ + NADPH + 3-oxo-cis-palm-9-eoyl-[acyl-carrier protein] <=> NADP + (R)-3-hydroxy-cis-palm-9-eoyl-[acyl-carrier protein] in the cytosol. 3-oxoacyl-[acyl-carrier-protein] reductase (n-C16:1) (EC 1.1.1.100), encoded by NP_415611.1.
- (R)-3-hydroxy-cis-palm-9-eoyl-[acyl-carrier protein] => H2O + trans-3-cis-9-palmitoleoyl-[acyl-carrier protein] in the cytosol. 3-hydroxyacyl-[acyl-carrier-protein] dehydratase (n-C16:1) (EC 4.2.1.59), encoded by NP_414722.1 or NP_415474.1.
- H+ + NADH + trans-3-cis-9-palmitoleoyl-[acyl-carrier protein] <=> NAD + Hexadecenoyl-ACP in the cytosol. enoyl-[acyl-carrier-protein] reductase (NADH) (n-C16:1) (EC 1.3.1.9), encoded by NP_415804.1.
- H+ + Malonyl-acyl-carrierprotein- + Hexadecenoyl-ACP => CO2 + ACP + 3-oxo-cis-vacc-11-enoyl-[acyl-carrier protein] in the cytosol. 3-oxoacyl-[acyl-carrier-protein] synthase (n-C18:1) (EC 2.3.1.179, 2.3.1.41), encoded by NP_415613.1 or NP_416826.1.
- H+ + NADPH + 3-oxo-cis-vacc-11-enoyl-[acyl-carrier protein] <=> NADP + (R)-3-hydroxy-cis-vacc-11-enoyl-[acyl-carrier protein] in the cytosol. 3-oxoacyl-[acyl-carrier-protein] reductase (n-C18:1) (EC 1.1.1.100), encoded by NP_415611.1.
- (R)-3-hydroxy-cis-vacc-11-enoyl-[acyl-carrier protein] => H2O + trans-3-cis-11-vacceoyl-[acyl-carrier protein] in the cytosol. 3-hydroxyacyl-[acyl-carrier-protein] dehydratase (n-C18:1) (EC 4.2.1.59), encoded by NP_414722.1 or NP_415474.1.
- H+ + NADH + trans-3-cis-11-vacceoyl-[acyl-carrier protein] <=> NAD + Octadecenoyl-ACP in the cytosol. enoyl-[acyl-carrier-protein] reductase (NADH) (n-C18:1) (EC 1.3.1.9), encoded by NP_415804.1.
- ATP [cytosol] + CoA [cytosol] + H+ [extracellular space] + Decanoate [extracellular space] => PPi [cytosol] + 2 H+ [cytosol] + AMP [cytosol] + Decanoyl-CoA [cytosol]. fatty-acid-CoA ligase (decanoate transport via vectoral Co-A coupling) (EC 6.2.1.2, 6.2.1.3), encoded by NP_414579.4 or NP_416216.5 or NP_416319.1.
- ATP [cytosol] + CoA [cytosol] + H+ [extracellular space] + ddca [extracellular space] => PPi [cytosol] + 2 H+ [cytosol] + AMP [cytosol] + Lauroyl-CoA [cytosol]. fatty-acid-CoA ligase (dodecanoate transport via vectoral Co-A coupling) (EC 6.2.1.2, 6.2.1.3), encoded by NP_414579.4 or NP_416216.5 or NP_416319.1.
- ATP [cytosol] + CoA [cytosol] + H+ [extracellular space] + Myristic acid [extracellular space] => PPi [cytosol] + 2 H+ [cytosol] + AMP [cytosol] + Myristoyl-CoA [cytosol]. fatty-acid-CoA ligase (tetradecanoate transport via vectoral Co-A coupling) (EC 6.2.1.2, 6.2.1.3), encoded by NP_414579.4 or NP_416216.5 or NP_416319.1.
- ATP [cytosol] + CoA [cytosol] + H+ [extracellular space] + tetradecenoate [extracellular space] => PPi [cytosol] + H+ [cytosol] + AMP [cytosol] + Tetradecenoyl-CoA [cytosol]. fatty-acid-CoA ligase (tetradecenoate transport via vectoral Co-A coupling) (EC 6.2.1.2, 6.2.1.3), encoded by NP_414579.4 or NP_416216.5 or NP_416319.1.
- ATP [cytosol] + CoA [cytosol] + H+ [extracellular space] + Palmitate [extracellular space] => PPi [cytosol] + 2 H+ [cytosol] + AMP [cytosol] + Palmitoyl-CoA [cytosol]. fatty-acid-CoA ligase (hexadecanoate transport via vectoral Co-A coupling) (EC 6.2.1.2, 6.2.1.3), encoded by NP_414579.4 or NP_416216.5 or NP_416319.1.
- ATP [cytosol] + CoA [cytosol] + H+ [extracellular space] + hexadecenoate [extracellular space] => PPi [cytosol] + H+ [cytosol] + AMP [cytosol] + Hexadecenoyl-CoA [cytosol]. fatty-acid-CoA ligase (hexadecenoate transport via vectoral Co-A coupling) (EC 6.2.1.2, 6.2.1.3), encoded by NP_414579.4 or NP_416216.5 or NP_416319.1.
- ATP [cytosol] + CoA [cytosol] + H+ [extracellular space] + ocdca [extracellular space] => PPi [cytosol] + 2 H+ [cytosol] + AMP [cytosol] + strcoa [cytosol]. fatty-acid-CoA ligase (octadecanoate transport via vectoral Co-A coupling) (EC 6.2.1.2, 6.2.1.3), encoded by NP_414579.4 or NP_416216.5 or NP_416319.1.
- ATP [cytosol] + CoA [cytosol] + H+ [extracellular space] + octadecenoate [extracellular space] => PPi [cytosol] + H+ [cytosol] + AMP [cytosol] + Octadecenoyl-CoA [cytosol]. fatty-acid-CoA ligase (octadecenoate transport via vectoral Co-A coupling) (EC 6.2.1.2, 6.2.1.3), encoded by NP_414579.4 or NP_416216.5 or NP_416319.1.
- ATP [cytosol] + CoA [cytosol] + H+ [extracellular space] + Hexanoate [extracellular space] => PPi [cytosol] + 2 H+ [cytosol] + AMP [cytosol] + Hexanoyl-CoA [cytosol]. fatty-acid-CoA ligase (hexanoate transport via vectoral Co-A coupling) (EC 6.2.1.2, 6.2.1.3), encoded by NP_414579.4 or NP_416216.5 or NP_416319.1.
- ATP [cytosol] + CoA [cytosol] + H+ [extracellular space] + octanoate [extracellular space] => PPi [cytosol] + 2 H+ [cytosol] + AMP [cytosol] + Octanoyl-CoA [cytosol]. fatty-acid-CoA ligase (octanoate transport via vectoral Co-A coupling) (EC 6.2.1.2, 6.2.1.3), encoded by NP_414579.4 or NP_416216.5 or NP_416319.1.
- ATP + CoA + octadecynoate => PPi + AMP + Octadecynoyl-CoA in the cytosol. fatty-acid--CoA ligase (octadecynoate) (EC 6.2.1.2, 6.2.1.3), encoded by NP_414579.4 or NP_416216.5 or NP_416319.1.
- H2O + Octadecanoyl-ACP => H+ + ACP + ocdca in the cytosol. fatty-acyl-ACP hydrolase (EC 3.1.2.14), encoded by NP_415027.1.
- ATP + CoA + Fatty acid (Iso-C16:1) <=> PPi + H+ + AMP + Iso-C16:1 CoA in the cytosol. fatty-acid--CoA ligase (Iso-C16:1) (EC 6.2.1.2, 6.2.1.3), encoded by NP_414579.4 or NP_416216.5 or NP_416319.1.
- ATP + CoA + Fatty acid (Anteiso-C17:1) <=> PPi + H+ + AMP + Anteiso-C17:1 CoA in the cytosol. fatty-acid--CoA ligase (anteiso-C17:1) (EC 6.2.1.2, 6.2.1.3), encoded by NP_414579.4 or NP_416216.5 or NP_416319.1.
- ATP + CoA + Fatty acid (Iso-C17:1) <=> PPi + H+ + AMP + Iso-C17:1 CoA in the cytosol. fatty-acid--CoA ligase (Iso-C17:1) (EC 6.2.1.2, 6.2.1.3), encoded by NP_414579.4 or NP_416216.5 or NP_416319.1.
- ATP + CoA + fa1 => PPi + AMP + Iso-C14:0 CoA in the cytosol. fatty-acid--CoA ligase (Iso-C14:0) (EC 6.2.1.2, 6.2.1.3), encoded by NP_414579.4 or NP_416216.5 or NP_416319.1.
- ATP + CoA + fa4 => PPi + AMP + Anteiso-C15:0 CoA in the cytosol. fatty-acid--CoA ligase (anteiso-C15:0) (EC 6.2.1.2, 6.2.1.3), encoded by NP_414579.4 or NP_416216.5 or NP_416319.1.
- ATP + CoA + fa3 => PPi + AMP + Iso-C15:0 CoA in the cytosol. fatty-acid--CoA ligase (Iso-C15:0) (EC 6.2.1.2, 6.2.1.3), encoded by NP_414579.4 or NP_416216.5 or NP_416319.1.
- ATP + CoA + fa6 => PPi + AMP + Iso-C16:0 CoA in the cytosol. fatty-acid--CoA ligase (Iso-C16:0) (EC 6.2.1.2, 6.2.1.3), encoded by NP_414579.4 or NP_416216.5 or NP_416319.1.
- ATP + CoA + fa11 => PPi + AMP + Iso-C17:0 CoA in the cytosol. fatty-acid--CoA ligase (Iso-C17:0) (EC 6.2.1.2, 6.2.1.3), encoded by NP_414579.4 or NP_416216.5 or NP_416319.1.
- ATP + CoA + Oleate => PPi + H+ + AMP + cis-octadec-9-enoyl-coa in the cytosol. acyl coa transferase (c18:1(c9)) (EC 6.2.1.2, 6.2.1.3), encoded by NP_414579.4 or NP_416216.5 or NP_416319.1.
- 12 H+ + 8 NADPH + 4 Malonyl-acyl-carrierprotein- + Iso-C6:0 ACP => 4 H2O + 4 CO2 + 8 NADP + 4 ACP + Iso-C14:0 ACP in the cytosol. b-ketoacyl synthetase (Iso-C14:0) (EC 2.3.1.179, 2.3.1.41), encoded by NP_415613.1 or NP_416826.1.
- 12 H+ + 8 NADPH + 4 Malonyl-acyl-carrierprotein- + Iso-C7:0 ACP => 4 H2O + 4 CO2 + 8 NADP + 4 ACP + iso-C15:0 ACP in the cytosol. b-ketoacyl synthetase (Iso-C15:0) (EC 2.3.1.179, 2.3.1.41), encoded by NP_415613.1 or NP_416826.1.
- 15 H+ + 10 NADPH + 5 Malonyl-acyl-carrierprotein- + Fatty Acid (n-C5:0 ACP) => 5 H2O + 5 CO2 + 10 NADP + 5 ACP + pentadecanoyl-ACP (n-C15:0ACP) in the cytosol. b-ketoacyl synthetase (C15:0) (EC 2.3.1.179, 2.3.1.41), encoded by NP_415613.1 or NP_416826.1.
- 15 H+ + 10 NADPH + 5 Malonyl-acyl-carrierprotein- + Iso-C6:0 ACP => 5 H2O + 5 CO2 + 10 NADP + 5 ACP + Iso-C16:0 ACP in the cytosol. b-ketoacyl synthetase (Iso-C16:0) (EC 2.3.1.179, 2.3.1.41), encoded by NP_415613.1 or NP_416826.1.
- 18 H+ + 12 NADPH + 6 Malonyl-acyl-carrierprotein- + Fatty Acid (n-C5:0 ACP) => 6 H2O + 6 CO2 + 12 NADP + 6 ACP + heptadecanoyl-ACP (n-C17:0ACP) in the cytosol. b-ketoacyl synthetase (C17:0) (EC 2.3.1.179, 2.3.1.41), encoded by NP_415613.1 or NP_416826.1.